One subsystem of AGORA2 Helicobacter pylori CPY3281, a genome-scale metabolic model of Helicobacter pylori CPY3281, version 2.01: 129 reactions and 103 genes.
Reactions are grouped by the subsystem they have in other AGORA2 strains.

- ATP + H2O → ADP + H+ + phosphate in the cytoplasm. Demand for ATP, Cytosolic, no gene assigned. MetaNetX MNXR892.
- → DNA replication in the cytoplasm. DNA replication, encoded by unknown gene and (WP_001161871.1 or DV60_RS06545) and unknown genes and DV60_RS05560 and unknown gene and (WP_001182008.1 or DV60_RS05565) and unknown gene and DV60_RS10280 and DV60_RS06125 and DV60_RS05300 and (DV60_RS09440 or WP_000601542.1) and unknown genes and (DV60_RS07850 or WP_025446183.1 or DV60_RS0102435) and unknown gene and DV60_RS09925 and DV60_RS06610 and (DV60_RS08750 or WP_000482462.1).
- → Protein biosynthesis in the cytoplasm. Protein biosynthesis, encoded by unknown gene and DV60_RS09085 and DV60_RS09075 and DV60_RS04210 and DV60_RS09020 and DV60_RS09025 and DV60_RS08990 and DV60_RS09045 and DV60_RS03620 and DV60_RS08745 and (DV60_RS08195 or WP_001223508.1) and DV60_RS05375 and DV60_RS0102565 and DV60_RS05620 and DV60_RS08985 and DV60_RS09080 and DV60_RS10455 and DV60_RS04745 and DV60_RS05875 and DV60_RS09030 and DV60_RS08490 and DV60_RS08035 and DV60_RS04975 and DV60_RS03095 and DV60_RS09050 and DV60_RS09070 and DV60_RS09060 and DV60_RS06135 and DV60_RS09095 and DV60_RS03165 and DV60_RS08790 and DV60_RS05455 and DV60_RS09775 and DV60_RS05380 and DV60_RS08965 and DV60_RS08255 and DV60_RS08485 and DV60_RS04315 and DV60_RS03090 and DV60_RS08225 and DV60_RS08495 and DV60_RS08520 and DV60_RS10345 and DV60_RS07440 and (DV60_RS06655 or WP_000930484.1) and DV60_RS08980 and DV60_RS08445 and DV60_RS09055 and DV60_RS07185 and DV60_RS09040 and DV60_RS09090 and DV60_RS06895 and DV60_RS09740 and DV60_RS08020 and DV60_RS03175 and DV60_RS09035 and DV60_RS03715 and DV60_RS04205 and DV60_RS09010 and DV60_RS08475 and DV60_RS08470 and DV60_RS10175 and DV60_RS05515 and DV60_RS03160 and unknown gene and DV60_RS05815 and unknown gene and DV60_RS08725 and DV60_RS09015 and DV60_RS06345 and DV60_RS08975 and DV60_RS08755 and DV60_RS09100 and DV60_RS07810 and DV60_RS0101840 and DV60_RS09065 and DV60_RS08245.
- → RNA transcription in the cytoplasm. RNA transcription, encoded by (DV60_RS06365 or WP_000792225.1) and DV60_RS08480 and DV60_RS08970 and unknown gene and (WP_000725834.1 or DV60_RS03115) and DV60_RS08480 and unknown gene and (DV60_RS10340 or WP_001112442.1) and DV60_RS08230 and unknown gene and DV60_RS10000 and unknown genes.
Boundary reactions, cytoplasm, leaves the system: 4-Hydroxy-benzyl alcohol; 5-deoxyribose; 5-Methylthio-D-ribose; S-Adenosyl-4-methylthio-2-oxobutanoate; Sodium; Biotin; 5-Deoxyadenosine; L-homocysteine; KDO(2)-lipid IV(A) with laurate.
Boundary reactions, cytoplasm, both ways: 4,5-dihydroxy-2,3-pentanedione; Produced biomass; Sulfur.
Boundary reactions, extracellular, both ways: 7-Aminoclonazepam; chenodeoxycholate; Acetate; Acetoacetate; Adenine; Adenosylcobalamin; 2-Oxoglutarate; L-alanine; L-alanyl-L-aspartate; L-alanyl-L-glutamine; L-alanyl-L-glutamate; L-alanylglycine; L-alanyl-L-histidine; L-alanyl-L-leucine; L-alanyl-L-threonine; 7-Amino Nitrozepam; L-arginine; L-asparagine; L-aspartate; Biotin; Butyrate; benzoate; Benzamide; calcium(2+); Cadmium; L-cysteinylglycine; Chloramphenicol; Cholate; Chloride; Carbon dioxide; Co2+; Cu2+; L-cysteine; Clonazepam; deoxycholic acid; laurate; glycochenodeoxycholate; Fe2+; Fe3+; Folate; Fumarate; D-Galactose; glycocholate; D-glucose; D-gluconate; L-glutamine; L-glutamate; Glycine; Glycyl-L-asparagine; Glycyl-L-aspartate; glycine betaine; Gly-Cys; Glycyl-L-glutamine; Glycyl-L-glutamate; Glycylleucine; Glycyl-L-methionine; Glycylphenylalanine; Glycylproline; Glycyl-L-tyrosine; proton; Water; Hydrogen sulfide; Hg2+; L-histidine; Hypoxanthine; L-isoleucine; potassium; L-lactate; L-leucine; L-lysine; L-malate; D-Methionine; L-methionine; L-methionyl-L-alanine; L-methionine-R-sulfoxide; L-Methionine Sulfoxide; magnesium; Mn2+; Menaquinone 8; Sodium; Nicotinamide; Nitrosochloramphenicol; Ammonium; nickel; Nitrite; Nitrazepam, Benzalin, Neozepam; O2; Lead; L-phenylalanine; Protoheme; hydrogenphosphate; Pimelate; (R)-Pantothenate; Diphosphate; L-proline; Putrescine; Pyridoxine; Pyruvate; Riboflavin; L-serine; sulfate; Spermidine; Succinate; Taurine; taurocholate; taurochenodeoxycholate; Taurodeoxycholic acid; Thiamin; Thymidine; tetradecanoate (n-C14:0); Urea; L-valine; Zinc.

Subsystem: Exchange/demand reaction